Organism: Bos taurus
Category: Metabolite Pathway / Metabolic
Propagated by homology from SMP0034307

Summary
A triglyceride (TG, triacylglycerol, TAG, or triacylglyceride) is an ester derived from glycerol and three fatty acids. Triglycerides are the main constituents of body fat in humans and other animals, as well as vegetable fat. They are also present in the blood to enable the bidirectional transference of adipose fat and blood glucose from the liver, and are a major component of human skin oils. (Wikipedia) De novo biosynthesis of triglycerides is also known as the phosphatidic acid pathway, and it is mainly associated with the liver and adipose tissue. All membrane-localized enzymes are coloured dark green in the image. First, dihydroxyacetone phosphate (or glycerone phosphate) from glycolysis is used by the cytosolic enzyme glycerol-3-phosphate dehydrogenase [NAD(+)] to synthesize sn-glycerol 3-phosphate. Second, the mitochondrial outer membrane enzyme glycerol-3-phosphate acyltransferase esterifies an acyl-group to the sn-1 position of sn-glycerol 3-phosphate to form 1-acyl-sn-glycerol 3-phosphate (lysophosphatidic acid or LPA). The next three steps are localized to the endoplasmic reticulum membrane. The enzyme 1-acyl-sn-glycerol-3-phosphate acyltransferase converts LPA into phosphatidic acid (1,2-diacyl-sn-glycerol 3-phosphate) by esterifying an acyl-group to the sn-2 position of the glycerol backbone. Next, magnesium-dependent phosphatidate phosphatase catalyzes the conversion of phosphatidic acid into diacylglycerol. Last, the enzyme diacylglycerol O-acyltransferase synthesizes triacylglycerol from diacylglycerol and a fatty acyl-CoA.

Reactions among these elements
1. Dihydroxyacetone phosphate + NADH => Glycerol 3-phosphate + NAD; enzyme: Glycerol-3-phosphate dehydrogenase [NAD(+)], cytoplasmic (GPD1)
2. Eicosanoyl-CoA + Glycerol 3-phosphate => Coenzyme A + LysoPA(20:0/0:0); enzyme: Glycerol-3-phosphate acyltransferase (GNPAT)
3. LysoPA(20:0/0:0) + Isoeicosanoyl-CoA => Coenzyme A + PA(20:0/i-20:0); enzyme: 1-Acyl-sn-glycerol-3-phosphate acyltransferase (AGPAT1)
4. PA(20:0/i-20:0) + Water => DG(20:0/i-20:0/0:0) + Phosphate; enzyme: Phosphatidate phosphatase

Proteins
Glycerol-3-phosphate dehydrogenase [NAD(+)], cytoplasmic (GPD1, Q5EA88)

Metabolites
Coenzyme A; DG(20:0/i-20:0/0:0); Dihydroxyacetone phosphate; Eicosanoyl-CoA; Glycerol 3-phosphate; Hydrogen Ion; Isoeicosanoyl-CoA; LysoPA(20:0/0:0); NAD; NADH; PA(20:0/i-20:0); Phosphate; TG(20:0/i-20:0/16:0); Water

References
PMID 16305752, PMID 16276094, PMID 11860120, PMID 19393038, PMID 11827942, PMID 12077321

Pathway: De Novo Triacylglycerol Biosynthesis TG(20:0/i-20:0/16:0) (SMP0159994)